Porphyrin and chlorophyll metabolism in Bartonella henselae
Subsystem of 38323.36 (emmamglass/PATHGENN), a genome-scale metabolic model of Bartonella henselae. It holds 15 reactions and 21 genes.
The model file names no subsystems; reactions are grouped by the subsystem or pathway that their identifiers have in BiGG, VMH, KEGG or MetaCyc, so a group may be only a fragment of its pathway.
Gene identifiers with a prefix, such as nfa:NFA_14400, appear to be sequence matches in KEGG and can belong to other species.

reaction | equation | compartment | EC | gene rule | PMID
(S)-4-Amino-5-oxopentanoate 4,5-aminomutase | L-Glutamate1-semialdehyde <=> 5-Aminolevulinate | cytosol | 5.4.3.8 | nfa:NFA_14400 | -
Magnesium-protoporphyrin IX chelatase | Mg + Protoporphyrin + H2O + ATP <=> Mg-protoporphyrin IX + ADP + Phosphate + 3 H+ | cytosol | 6.6.1.1 | mka:MK0192 or suam:BOO69_19460 | -
S-Adenosyl-L-Methionine:Cobalt-Precorrin-5B (C1)-Methyltransferase | Cobalt-precorrin 5B + S-Adenosyl-L-methionine <=> Cobalt-precorrin 6 + S-Adenosyl-homocysteine + H+ | cytosol | 2.1.1.195 | pth:PTH_0951 or fpr:FP2_02770 or fpa:FPR_29210 | -
Precorrin 5 <=> Precorrin 6X | Precorrin 5 + H2O + S-Adenosyl-L-methionine <=> Precorrin 6A + S-Adenosyl-homocysteine + Acetate + 2 H+ | cytosol | 2.1.1.152 | mbry:B1812_16085 | -
Uroporphyrinogen Methyltransferase | UroporphyrinogenIII + 2 S-Adenosyl-L-methionine <=> 2 S-Adenosyl-homocysteine + H+ + Precorrin 2 | cytosol | 2.1.1.107 | clac:EG342_18140 | -
S-Adenosyl-L-Methionine:1-Precorrin-6Y C5,15-Methyltransferase (C-12-Decarboxylating) | Precorrin 6B + 2 S-Adenosyl-L-methionine <=> Precorrin 8 + CO2 + 2 S-Adenosyl-homocysteine + 2 H+ | cytosol | 2.1.1.132 | nmv:NITMOv2_1596 | -
S-Adenosyl-L-methionine:uroporphyrin-III C-methyltransferase | Precorrin 2 + NAD <=> Sirohydrochlorin + NADH + 2 H+ | cytosol | 1.3.1.76 | clac:EG342_18140 | -
Sirohydrochlorin Ferrochelatase | Fe2+ + Sirohydrochlorin <=> Siroheme + 2 H+ | cytosol | 4.99.1.4 | clac:EG342_18140 | -
Anaerobic Cobalt Chelatase | Co2+ + Sirohydrochlorin <=> Cobalt-precorrin 2 + 2 H+ | cytosol | 4.99.1.3 | kal:KALB_1452 | -
Heme O Biosynthesis | Heme + Farnesyldiphosphate + H2O <=> hemeO + PPi + H+ | cytosol | 2.5.1.- | bhe:BH04400 | -
Hydrogenobyrinic-Acid-A,C-Diamide:Cobalt Cobalt-Ligase (Adp-Forming) | Co2+ + Hydrogenobyrinate diamide + H2O + ATP <=> Cob(II)yrinate diamide + ADP + Phosphate + 5 H+ | cytosol | 6.6.1.2 | bhe:BH15890 or shn:Shewana3_4201 or bhe:BH15880 | -
cob(II)yrinic acid-a,c-diamide:FMN oxidoreductase | FMNH2 + 2 Cob(II)yrinate diamide <=> 2 Cob(I)yrinate diamide + FMN + 2 H+ | cytosol | 1.16.8.1 | bhn:PRJBM_00937 | -
Coproporphyrinogen-Iii:S-Adenosyl-L-Methionine Oxidoreductase(Decarboxylating) | CoproporphyrinogenIII + 2 S-Adenosyl-L-methionine <=> ProtoporphyrinogenIX + 2 5'-Deoxyadenosine + 2 CO2 + 2 L-Methionine | cytosol | 1.3.98.3, 1.3.99.22 | gfe:Gferi_02365 or shi:Shel_10300 | -
CobT | Dimethylbenzimidazole + Nicotinate ribonucleotide <=> H+ + Niacin + alpha-Ribazole 5'-phosphate | cytosol | 2.4.2.21 | bhe:BH08100 or haxi:HAALTHF_42550n or bpsa:BBU_1201 | -
alpha-ribazole 5-phosphate phosphatase | alpha-Ribazole 5'-phosphate + H2O => alpha-Ribazole + Phosphate | cytosol | 3.1.3.73 | kre:GWK63_00375 | -